One subsystem of Lactobacillus fermentum strain 47-7 (Tjmoutinho/Lactobacillus), a genome-scale metabolic model of Limosilactobacillus fermentum: 18 reactions and 28 genes.
The model file names no subsystems; reactions are grouped by the subsystem or pathway that their identifiers have in BiGG, VMH, KEGG or MetaCyc, so a group may be only a fragment of its pathway.

- Oxaloacetate + ITP ⇌ CO2 + Phosphoenolpyruvate + IDP in the cytosol. ITP:oxaloacetate carboxy-lyase (adding ITP; phosphoenolpyruvate-forming) (EC 4.1.1.32), encoded by 1613__SBML_DOTqSBML_DOT__peg_._1316.
- ATP + Pyruvate ⇌ ADP + Phosphoenolpyruvate + H+ in the cytosol. ATP:pyruvate 2-O-phosphotransferase (EC 2.7.1.40), encoded by 1613__SBML_DOTqSBML_DOT__peg_._911.
- 2-Phospho-D-glycerate ⇌ H2O + Phosphoenolpyruvate in the cytosol. 2-phospho-D-glycerate hydro-lyase (phosphoenolpyruvate-forming) (EC 4.2.1.11), encoded by 1613__SBML_DOTqSBML_DOT__peg_._385 or 1613__SBML_DOTqSBML_DOT__peg_._1782.
- NAD + Phosphate + Glyceraldehyde3-phosphate ⇌ NADH + H+ + 1,3-Bisphospho-D-glycerate in the cytosol. D-Glyceraldehyde-3-phosphate:NAD+ oxidoreductase(phosphorylating) (EC 1.2.1.12, 1.2.1.59), encoded by 1613__SBML_DOTqSBML_DOT__peg_._382.
- ATP + 3-Phosphoglycerate ⇌ ADP + 1,3-Bisphospho-D-glycerate in the cytosol. ATP:3-phospho-D-glycerate 1-phosphotransferase (EC 2.7.2.3), encoded by 1613__SBML_DOTqSBML_DOT__peg_._383.
- Oxaloacetate + GTP → CO2 + GDP + Phosphoenolpyruvate in the cytosol. GTP:oxaloacetate carboxy-lyase (adding GTP;phosphoenolpyruvate-forming) (EC 4.1.1.32), encoded by 1613__SBML_DOTqSBML_DOT__peg_._1316.
- NAD + L-Lactate ⇌ NADH + Pyruvate + H+ in the cytosol. (S)-Lactate:NAD+ oxidoreductase (EC 1.1.1.27), encoded by (1613__SBML_DOTqSBML_DOT__peg_._367 or 1613__SBML_DOTqSBML_DOT__peg_._599 or 1613__SBML_DOTqSBML_DOT__peg_._845) or (1613__SBML_DOTqSBML_DOT__peg_._367 or 1613__SBML_DOTqSBML_DOT__peg_._599 or 1613__SBML_DOTqSBML_DOT__peg_._845).
- Pyruvate + TPP + H+ → CO2 + 2-Hydroxyethyl-ThPP in the cytosol. pyruvate:thiamin diphosphate acetaldehydetransferase (decarboxylating) (EC 1.2.4.1, 2.2.1.6, 4.1.1.1), encoded by 1613__SBML_DOTqSBML_DOT__peg_._1072 or (1613__SBML_DOTqSBML_DOT__peg_._1198 and 1613__SBML_DOTqSBML_DOT__peg_._1199).
- Lipoamide + 2-Hydroxyethyl-ThPP ⇌ TPP + S-Acetyldihydrolipoamide in the cytosol. 2-(alpha-Hydroxyethyl)thiamine diphosphate:lipoamide (EC 1.2.4.1), encoded by 1613__SBML_DOTqSBML_DOT__peg_._1198 and 1613__SBML_DOTqSBML_DOT__peg_._1199.
- Acetyl-CoA + Dihydrolipoamide ⇌ CoA + S-Acetyldihydrolipoamide in the cytosol. acetyl-CoA:enzyme N6-(dihydrolipoyl)lysine S-acetyltransferase (EC 2.3.1.12), encoded by 1613__SBML_DOTqSBML_DOT__peg_._1197.
- Glyceraldehyde3-phosphate ⇌ Glycerone-phosphate in the cytosol. D-glyceraldehyde-3-phosphate aldose-ketose-isomerase (EC 5.3.1.1), encoded by 1613__SBML_DOTqSBML_DOT__peg_._384 or 1613__SBML_DOTqSBML_DOT__peg_._435.
- 2-Phospho-D-glycerate ⇌ 3-Phosphoglycerate in the cytosol. 2-Phospho-D-glycerate 2,3-phosphomutase (EC 5.4.2.1, 5.4.2.11, 5.4.2.12), encoded by 1613__SBML_DOTqSBML_DOT__peg_._134 or 1613__SBML_DOTqSBML_DOT__peg_._260 or 1613__SBML_DOTqSBML_DOT__peg_._799.
- NAD + Ethanol ⇌ NADH + H+ + Acetaldehyde in the cytosol. Ethanol:NAD+ oxidoreductase (EC 1.1.1.1, 1.1.1.71), encoded by (1613__SBML_DOTqSBML_DOT__peg_._1625 or 1613__SBML_DOTqSBML_DOT__peg_._1694 or 1613__SBML_DOTqSBML_DOT__peg_._180 or 1613__SBML_DOTqSBML_DOT__peg_._289) or (1613__SBML_DOTqSBML_DOT__peg_._1625 or 1613__SBML_DOTqSBML_DOT__peg_._1694 or 1613__SBML_DOTqSBML_DOT__peg_._180 or 1613__SBML_DOTqSBML_DOT__peg_._289).
- Glucose-1-phosphate ⇌ D-glucose-6-phosphate in the cytosol. alpha-D-Glucose 1-phosphate 1,6-phosphomutase (EC 5.4.2.2, 5.4.2.5), encoded by 1613__SBML_DOTqSBML_DOT__peg_._369 or 1613__SBML_DOTqSBML_DOT__peg_._28.
- D-glucose-6-phosphate ⇌ beta-D-Glucose 6-phosphate in the cytosol. alpha-D-Glucose 6-phosphate ketol-isomerase (EC 5.1.3.15, 5.3.1.9), encoded by 1613__SBML_DOTqSBML_DOT__peg_._1815 or 1613__SBML_DOTqSBML_DOT__peg_._430.
- beta-D-Glucose 6-phosphate ⇌ D-fructose-6-phosphate in the cytosol. beta-D-Glucose 6-phosphate ketol-isomerase (EC 5.3.1.9), encoded by 1613__SBML_DOTqSBML_DOT__peg_._1815 or 1613__SBML_DOTqSBML_DOT__peg_._430.
- ATP + beta-D-Glucose ⇌ ADP + H+ + beta-D-Glucose 6-phosphate in the cytosol. ATP:beta-D-glucose 6-phosphotransferase (EC 2.7.1.1, 2.7.1.2), encoded by 1613__SBML_DOTqSBML_DOT__peg_._1342.
- D-Glucose ⇌ beta-D-Glucose in the cytosol. D-glucose 1-epimerase (EC 5.1.3.3), encoded by 1613__SBML_DOTqSBML_DOT__peg_._1788.

Subsystem: Glycolysis / Gluconeogenesis